One subsystem of Model Exported from COBRA Toolbox (emilpaulitz/PCM), a genome-scale metabolic model of an organism or community that the file does not name: 16 reactions and 5 genes.

- NADP+ + FADH2 + 0.447453 prot_standard => NADPH + FAD; Flavin adenine dinucleotide + H+, proton in the chloroplast. FADH2:NADP+ oxidoreductase (reversible) (EC 1.5.1.30, 1.5.1.45), no gene assigned. Added for modeling purpose. Some way of activating FAD must be present
- H2O, water + FAD; Flavin adenine dinucleotide + 3.06131e-06 prot_G00614 => Adenosine 5-monophosphate + FMN; Riboflavin-5-phosphate + 2 H+, proton in the chloroplast. FAD nucleotidohydrolase; 3.6.1.18, encoded by ATZin9_2G42140.
- Adenosine 5-triphosphate + FMN; Riboflavin-5-phosphate + H+, proton + 0.447453 prot_standard => Diphosphate, Pyrophosphate + FAD; Flavin adenine dinucleotide in the chloroplast. FAD synthase; 2.7.7.2, no gene assigned.
- NADPH + FAD; Flavin adenine dinucleotide + H+, proton + 0.447453 prot_standard => NADP+ + FADH2 in the chloroplast. FADH2:NADP+ oxidoreductase (EC 1.5.1.30, 1.5.1.45), no gene assigned. Added for modeling purpose. Some way of activating FAD must be present
- 2 Orthophosphate + Formate + H+, proton + 2,5-Diamino-6-(5-phospho-D-ribosylamino)pyrimidin-4(3H)-one + 0.0316512 prot_G01560 => 4 H2O, water + Guanosine triphosphate in the chloroplast. GTP 7,8-8,9-dihydrolase (diphosphate-forming) (reversible) (EC 3.5.4.25), encoded by ATZin9_5G62350.
- 4 H2O, water + Guanosine triphosphate + 0.0316512 prot_G01560 => 2 Orthophosphate + Formate + H+, proton + 2,5-Diamino-6-(5-phospho-D-ribosylamino)pyrimidin-4(3H)-one in the chloroplast. GTP 7,8-8,9-dihydrolase (diphosphate-forming) (EC 3.5.4.25), encoded by ATZin9_5G62350.
- Adenosine 5-triphosphate + H+, proton + Riboflavin + 0.447453 prot_standard => Adenosine 5-diphosphate + FMN; Riboflavin-5-phosphate in the chloroplast. riboflavin kinase; 2.7.1.26, no gene assigned.
- NADPH + H+, proton + 5-Amino-6-(5'-phosphoribosylamino)uracil + 1.67493 prot_G00971 => NADP+ + 5-Amino-6-(5'-phospho-D-ribitylamino)uracil in the chloroplast. aminodioxyphosphoribosylaminopyrimidine reductase; 1.1.1.193, encoded by ATZin9_4G28470.
- H2O, water + 5-Amino-6-(5'-phospho-D-ribitylamino)uracil + 3.51895 prot_G01021 => Orthophosphate + 2 H+, proton + 5-Amino-6-(1-D-ribitylamino)uracil in the chloroplast. 5-amino-6-(5-phospho-D-ribitylamino)uracil phosphohydrolase (EC 3.1.3.104), encoded by ATZin9_4G19320.
- H2O, water + H+, proton + 2,5-Diamino-6-(5-phospho-D-ribosylamino)pyrimidin-4(3H)-one + 2.45614 prot_G00971 => 5-Amino-6-(5'-phosphoribosylamino)uracil + Ammonia in the chloroplast. diaminohydroxyphosphoribosylaminopyrimidine deaminase; 3.5.4.26, encoded by ATZin9_4G28470.
- 2 H2O, water + Orthophosphate + 2 H+, proton + 6,7-Dimethyl-8-(D-ribityl)lumazine + 0.447453 prot_standard => 5-Amino-6-(1-D-ribitylamino)uracil + L-3,4-Dihydroxybutan-2-one 4-phosphate in the chloroplast. lumazine synthase; 2.5.1.78 (reversible), no gene assigned.
- 5-Amino-6-(1-D-ribitylamino)uracil + L-3,4-Dihydroxybutan-2-one 4-phosphate + 0.447453 prot_standard => 2 H2O, water + Orthophosphate + 2 H+, proton + 6,7-Dimethyl-8-(D-ribityl)lumazine in the chloroplast. lumazine synthase; 2.5.1.78, no gene assigned.
- Orthophosphate + 2 H+, proton + 5-Amino-6-(1-D-ribitylamino)uracil + 3.51895 prot_G01021 => H2O, water + 5-Amino-6-(5'-phospho-D-ribitylamino)uracil in the chloroplast. 5-amino-6-(5-phospho-D-ribitylamino)uracil phosphohydrolase (reversible) (EC 3.1.3.104), encoded by ATZin9_4G19320.
- H+, proton + Ribulose 5-phosphate + 1.95333 prot_G01560 => Formate + L-3,4-Dihydroxybutan-2-one 4-phosphate in the chloroplast. D-ribulose 5-phosphate formate-lyase (L-3,4-dihydroxybutan-2-one 4-phosphate-forming) (EC 4.1.99.12), encoded by ATZin9_5G62350.
- 2 6,7-Dimethyl-8-(D-ribityl)lumazine + 250.093 prot_G00489 => Riboflavin + 5-Amino-6-(1-D-ribitylamino)uracil in the chloroplast. riboflavin synthase; 2.5.1.9, encoded by ATZin9_2G21770.
- Riboflavin [chloroplast] => Riboflavin [cytosol]. riboflavin transporter, no gene assigned. Riboflavin produced in chloroplasts and metabolized in plastid, cytosol, mitochondrion according to Sandoval et al 2008 ( 10.1074/jbc.M803416200 )

Genes: ATZin9_2G21770, ATZin9_2G42140, ATZin9_5G62350, ATZin9_4G28470, ATZin9_4G19320

Subsystem: Riboflavin metabolism